One subsystem of EMBL GEMs Corynebacterium variabile DSM 44702, a genome-scale metabolic model of Corynebacterium variabile DSM 44702: 3 reactions and 3 genes.
The model file names no subsystems; reactions are grouped by the subsystem or pathway that their identifiers have in BiGG, VMH, KEGG or MetaCyc, so a group may be only a fragment of its pathway.

reaction | equation | compartment | EC | gene rule | PMID
Pyridoxal-5-phosphate synthase | Glyceraldehyde 3-phosphate + L-Glutamine + Alpha-D-Ribose 5-phosphate → L-Glutamate + H+ + 3 H2O + Phosphate + Pyridoxal 5'-phosphate | cytosol | - | - | -
Ornithine transacetylase | N2-Acetyl-L-ornithine + L-Glutamate ⇌ N-Acetyl-L-glutamate + Ornithine | cytosol | 2.3.1.35 | WP_014009792.1 or WP_014010716.1 | -
PUTA3 | L-Glutamate 5-semialdehyde + H2O + NAD+ → L-Glutamate + 2 H+ + NADH | cytosol | 1.2.1.88 | WP_014008724.1 | -

Subsystem: Amino Acid Metabolism